BL7 (wtscott31/megasphaera-mjr8396c-gem): photorespiration II
Organism: an organism or community that the file does not name
6 reactions and 5 genes.

1. Glycolate:NAD+ oxidoreductase, EC 1.1.1.29
   NAD + Glycolate → H+ + Glyoxalate + NADH  (cytosol)
   Genes: APHX01000030_1_5 or APHX01000034_1_10 or APHX01000041_1_13 or APHX01000078_1_5

2. D-Glycerate:NAD+ 2-oxidoreductase, EC 1.1.1.29
   NAD + Glycerate ⇌ H+ + NADH + Hydroxypyruvate  (cytosol)
   Genes: APHX01000030_1_5 or APHX01000041_1_13

3. 2-Phospho-D-glycerate 2,3-phosphomutase, EC 5.4.2.12
   2-Phospho-D-glycerate ⇌ 3-Phosphoglycerate  (cytosol)
   Genes: APHX01000049_1_21

4. 5,10-Methylenetetrahydrofolate:glycine hydroxymethyltransferase, EC 2.1.2.1
   H2O + Glycine + 5-10-Methylenetetrahydrofolate ⇌ L-Serine + Tetrahydrofolate  (cytosol)

5. 5,10-methylenetetrahydromethanopterin:glycine hydroxymethyltransferase, EC 2.1.2.1
   L-Serine + H4MPT → H2O + Glycine + 5,10-Methylenetetrahydromethanopterin  (cytosol) Closed in the default model.

6. glycine synthase, EC 1.8.1.4
   NAD + Glycine + Tetrahydrofolate → CO2 + NH3 + NADH + 5-10-Methylenetetrahydrofolate  (cytosol)

Genes: APHX01000030_1_5, APHX01000034_1_10, APHX01000041_1_13, APHX01000078_1_5, APHX01000049_1_21